One subsystem of metacyc_16_0_correct_with_REVERSE (sthiele/pyasp), a genome-scale metabolic model of an organism or community that the file does not name: 3 reactions.
The model file names no subsystems; reactions are grouped by the subsystem or pathway that their identifiers have in BiGG, VMH, KEGG or MetaCyc, so a group may be only a fragment of its pathway.

1. RXN-9676
   L-phenylalanine: C9H11NO2 + ATP: C10H12N5O13P3 + an NRPS containing a [peptidyl-carrier-protein] domain: -> D-phenylalanyl-[NRPS-pcp]: + AMP: C10H12N5O7P + diphosphate: HO7P2  (CCO-CYTOSOL)

2. RXN-9677
   D-phenylalanyl-[NRPS-pcp]: + L-proline: C5H9NO2 + L-valine: C5H11NO2 + L-ornithine: C5H13N2O2 + L-leucine: C6H13NO2 + 4 ATP: C10H12N5O13P3 + 4 an NRPS containing a [peptidyl-carrier-protein] domain: -> 4 AMP: C10H12N5O7P + 4 diphosphate: HO7P2 + D-phenylalanyl-L-prolyl-L-valyl-L-ornithyl-L-leucyl-[NRPS-pcp]: + 4 an NRPS containing a [peptidyl-carrier-protein] domain:  (CCO-CYTOSOL)

3. RXN-9678
   2 D-phenylalanyl-L-prolyl-L-valyl-L-ornithyl-L-leucyl-[NRPS-pcp]: -> gramicidin S: C60H94N12O10 + 2 an NRPS containing a [peptidyl-carrier-protein] domain:  (CCO-CYTOSOL)

Subsystem: gramicidin S biosynthesis